model_glucose_xylose (bioasp/seed2lp): Transport, Inner Membrane (part 1 of 2)
Organism: Escherichia coli str. K-12 substr. MG1655
332 reactions and 248 genes.
The model file names no subsystems; reactions are grouped by the subsystem or pathway that their identifiers have in BiGG, VMH, KEGG or MetaCyc, so a group may be only a fragment of its pathway.

1. 1,2 diacylglycerol transport via flipping (periplasm to cytoplasm, n-C12:0) (12DGR120tipp)
   1,2-Diacyl-sn-glycerol (didodecanoyl, n-C12:0) [periplasm] => 1,2-Diacyl-sn-glycerol (didodecanoyl, n-C12:0) [cytosol]

2. 1,2 diacylglycerol transport via flipping (periplasm to cytoplasm, n-C14:0) (12DGR140tipp)
   1,2-Diacyl-sn-glycerol (ditetradecanoyl, n-C14:0) [periplasm] => 1,2-Diacyl-sn-glycerol (ditetradecanoyl, n-C14:0) [cytosol]

3. 1,2 diacylglycerol transport via flipping (periplasm to cytoplasm, n-C14:1) (12DGR141tipp)
   1,2-Diacyl-sn-glycerol (ditetradec-7-enoyl, n-C14:1) [periplasm] => 1,2-Diacyl-sn-glycerol (ditetradec-7-enoyl, n-C14:1) [cytosol]

4. 1,2 diacylglycerol transport via flipping (periplasm to cytoplasm, n-C16:0) (12DGR160tipp)
   1,2-Diacyl-sn-glycerol (dihexadecanoyl, n-C16:0) [periplasm] => 1,2-Diacyl-sn-glycerol (dihexadecanoyl, n-C16:0) [cytosol]

5. 1,2 diacylglycerol transport via flipping (periplasm to cytoplasm, n-C16:1) (12DGR161tipp)
   1,2-Diacyl-sn-glycerol (dihexadec-9-enoyl, n-C16:1) [periplasm] => 1,2-Diacyl-sn-glycerol (dihexadec-9-enoyl, n-C16:1) [cytosol]

6. 1,2 diacylglycerol transport via flipping (periplasm to cytoplasm, n-C18:0) (12DGR180tipp)
   1,2-Diacyl-sn-glycerol (dioctadecanoyl, n-C18:0) [periplasm] => 1,2-Diacyl-sn-glycerol (dioctadecanoyl, n-C18:0) [cytosol]

7. 1,2 diacylglycerol transport via flipping (periplasm to cytoplasm, n-C18:1) (12DGR181tipp)
   1,2-Diacyl-sn-glycerol (dioctadec-11-enoyl, n-C18:1) [periplasm] => 1,2-Diacyl-sn-glycerol (dioctadec-11-enoyl, n-C18:1) [cytosol]

8. (R)-Propane-1,2-diol facilitated transport (periplasm) (12PPDRtpp)
   (R)-Propane-1,2-diol [periplasm] <=> (R)-Propane-1,2-diol [cytosol]

9. (S)-Propane-1,2-diol facilitated transport (periplasm) (12PPDStpp)
   (S)-Propane-1,2-diol [periplasm] <=> (S)-Propane-1,2-diol [cytosol]

10. 1,4-alpha-D-glucan transport via ABC system (periplasm) (14GLUCANabcpp)
   1,4-alpha-D-glucan [periplasm] + ATP [cytosol] + H2O [cytosol] => 1,4-alpha-D-glucan [cytosol] + ADP [cytosol] + H+ [cytosol] + Phosphate [cytosol]
   Genes: malE and malF and malG and malK

11. 2,3-diaminopropionate transport in via proton symport (23DAPPAt2pp)
   2,3-diaminopropionate [periplasm] + H+ [periplasm] => 2,3-diaminopropionate [cytosol] + H+ [cytosol]

12. 2-Acyl-sn-glycero-3-phosphatidate (n-C12:0) transporter via facilitated diffusion (periplasm) (2AGPA120tipp)
   2-dodecanoyl-sn-glycerol 3-phosphate [periplasm] => 2-dodecanoyl-sn-glycerol 3-phosphate [cytosol]
   Genes: lplT

13. 2-Acyl-sn-glycero-3-phosphatidate (n-C14:0) transporter via facilitated diffusion (periplasm) (2AGPA140tipp)
   2-tetradecanoyl-sn-glycerol 3-phosphate [periplasm] => 2-tetradecanoyl-sn-glycerol 3-phosphate [cytosol]
   Genes: lplT

14. 2-Acyl-sn-glycero-3-phosphatidate (n-C14:1) transporter via facilitated diffusion (periplasm) (2AGPA141tipp)
   2-tetradec-7-enoyl-sn-glycerol 3-phosphate [periplasm] => 2-tetradec-7-enoyl-sn-glycerol 3-phosphate [cytosol]
   Genes: lplT

15. 2-Acyl-sn-glycero-3-phosphatidate (n-C16:0) transporter via facilitated diffusion (periplasm) (2AGPA160tipp)
   2-hexadecanoyl-sn-glycerol 3-phosphate [periplasm] => 2-hexadecanoyl-sn-glycerol 3-phosphate [cytosol]
   Genes: lplT

16. 2-Acyl-sn-glycero-3-phosphatidate (n-C16:1) transporter via facilitated diffusion (periplasm) (2AGPA161tipp)
   2-hexadec-9-enoyl-sn-glycerol 3-phosphate [periplasm] => 2-hexadec-9-enoyl-sn-glycerol 3-phosphate [cytosol]
   Genes: lplT

17. 2-Acyl-sn-glycero-3-phosphatidate (n-C18:0) transporter via facilitated diffusion (periplasm) (2AGPA180tipp)
   2-octadecanoyl-sn-glycerol 3-phosphate [periplasm] => 2-octadecanoyl-sn-glycerol 3-phosphate [cytosol]
   Genes: lplT

18. 2-Acyl-sn-glycero-3-phosphatidate (n-C18:1) transporter via facilitated diffusion (periplasm) (2AGPA181tipp)
   2-octadec-11-enoyl-sn-glycerol 3-phosphate [periplasm] => 2-octadec-11-enoyl-sn-glycerol 3-phosphate [cytosol]
   Genes: lplT

19. 2-Acyl-sn-glycero-3-phosphoethanolamine (n-C12:0) transporter via facilitated diffusion (periplasm) (2AGPE120tipp)
   2-Acyl-sn-glycero-3-phosphoethanolamine (n-C12:0) [periplasm] => 2-Acyl-sn-glycero-3-phosphoethanolamine (n-C12:0) [cytosol]
   Genes: lplT

20. 2-Acyl-sn-glycero-3-phosphoethanolamine (n-C14:0) transporter via facilitated diffusion (periplasm) (2AGPE140tipp)
   2-Acyl-sn-glycero-3-phosphoethanolamine (n-C14:0) [periplasm] => 2-Acyl-sn-glycero-3-phosphoethanolamine (n-C14:0) [cytosol]
   Genes: lplT

21. 2-Acyl-sn-glycero-3-phosphoethanolamine (n-C14:1) transporter via facilitated diffusion (periplasm) (2AGPE141tipp)
   2-Acyl-sn-glycero-3-phosphoethanolamine (n-C14:1) [periplasm] => 2-Acyl-sn-glycero-3-phosphoethanolamine (n-C14:1) [cytosol]
   Genes: lplT

22. 2-Acyl-sn-glycero-3-phosphoethanolamine (n-C16:0) transporter via facilitated diffusion (periplasm) (2AGPE160tipp)
   2-Acyl-sn-glycero-3-phosphoethanolamine (n-C16:0) [periplasm] => 2-Acyl-sn-glycero-3-phosphoethanolamine (n-C16:0) [cytosol]
   Genes: lplT

23. 2-Acyl-sn-glycero-3-phosphoethanolamine (n-C16:1) transporter via facilitated diffusion (periplasm) (2AGPE161tipp)
   2-Acyl-sn-glycero-3-phosphoethanolamine (n-C16:1) [periplasm] => 2-Acyl-sn-glycero-3-phosphoethanolamine (n-C16:1) [cytosol]
   Genes: lplT

24. 2-Acyl-sn-glycero-3-phosphoethanolamine (n-C18:0) transporter via facilitated diffusion (periplasm) (2AGPE180tipp)
   2-Acyl-sn-glycero-3-phosphoethanolamine (n-C18:0) [periplasm] => 2-Acyl-sn-glycero-3-phosphoethanolamine (n-C18:0) [cytosol]
   Genes: lplT

25. 2-Acyl-sn-glycero-3-phosphoethanolamine (n-C18:1) transporter via facilitated diffusion (periplasm) (2AGPE181tipp)
   2-Acyl-sn-glycero-3-phosphoethanolamine (n-C18:1) [periplasm] => 2-Acyl-sn-glycero-3-phosphoethanolamine (n-C18:1) [cytosol]
   Genes: lplT

26. 2-Acyl-sn-glycero-3-phosphoglycerol (n-C12:0) transporter via facilitated diffusion (periplasm) (2AGPG120tipp)
   2-Acyl-sn-glycero-3-phosphoglycerol (n-C12:0) [periplasm] => 2-Acyl-sn-glycero-3-phosphoglycerol (n-C12:0) [cytosol]
   Genes: lplT

27. 2-Acyl-sn-glycero-3-phosphoglycerol (n-C14:0) transporter via facilitated diffusion (periplasm) (2AGPG140tipp)
   2-Acyl-sn-glycero-3-phosphoglycerol (n-C14:0) [periplasm] => 2-Acyl-sn-glycero-3-phosphoglycerol (n-C14:0) [cytosol]
   Genes: lplT

28. 2-Acyl-sn-glycero-3-phosphoglycerol (n-C14:1) transporter via facilitated diffusion (periplasm) (2AGPG141tipp)
   2-Acyl-sn-glycero-3-phosphoglycerol (n-C14:1) [periplasm] => 2-Acyl-sn-glycero-3-phosphoglycerol (n-C14:1) [cytosol]
   Genes: lplT

29. 2-Acyl-sn-glycero-3-phosphoglycerol (n-C16:0) transporter via facilitated diffusion (periplasm) (2AGPG160tipp)
   2-Acyl-sn-glycero-3-phosphoglycerol (n-C16:0) [periplasm] => 2-Acyl-sn-glycero-3-phosphoglycerol (n-C16:0) [cytosol]
   Genes: lplT

30. 2-Acyl-sn-glycero-3-phosphoglycerol (n-C16:1) transporter via facilitated diffusion (periplasm) (2AGPG161tipp)
   2-Acyl-sn-glycero-3-phosphoglycerol (n-C16:1) [periplasm] => 2-Acyl-sn-glycero-3-phosphoglycerol (n-C16:1) [cytosol]
   Genes: lplT

31. 2-Acyl-sn-glycero-3-phosphoglycerol (n-C18:0) transporter via facilitated diffusion (periplasm) (2AGPG180tipp)
   2-Acyl-sn-glycero-3-phosphoglycerol (n-C18:0) [periplasm] => 2-Acyl-sn-glycero-3-phosphoglycerol (n-C18:0) [cytosol]
   Genes: lplT

32. 2-Acyl-sn-glycero-3-phosphoglycerol (n-C18:1) transporter via facilitated diffusion (periplasm) (2AGPG181tipp)
   2-Acyl-sn-glycero-3-phosphoglycerol (n-C18:1) [periplasm] => 2-Acyl-sn-glycero-3-phosphoglycerol (n-C18:1) [cytosol]
   Genes: lplT

33. 5-Methylthio-D-ribose transport via proton symport (periplasm) (5MTRtpp)
   5-Methylthio-D-ribose [cytosol] + H+ [cytosol] => 5-Methylthio-D-ribose [periplasm] + H+ [periplasm]

34. 3-hydroxypropionate transport via proton symport (periplasm) (3HPPtpp)
   3-Hydroxypropanoate [cytosol] + H+ [cytosol] => 3-Hydroxypropanoate [periplasm] + H+ [periplasm]

35. Acetoacetate transport via proton symport  (periplasm) (ACACt2pp)
   Acetoacetate [periplasm] + H+ [periplasm] <=> Acetoacetate [cytosol] + H+ [cytosol]
   Genes: atoE

36. Acetaldehyde reversible transport (periplasm) (ACALDtpp)
   Acetaldehyde [periplasm] <=> Acetaldehyde [cytosol]
   Genes: none (spontaneous)

37. N-Acetyl-D-glucosamine transport via PEP:Pyr PTS  (periplasm) (ACGAptspp)
   N-Acetyl-D-glucosamine [periplasm] + Phosphoenolpyruvate [cytosol] => N-Acetyl-D-glucosamine 6-phosphate [cytosol] + Pyruvate [cytosol]
   Genes: (crr and ptsG and ptsH and ptsI) or (nagE and ptsH and ptsI)

38. Pyruvate reversible transport via proton symport (periplasm) (PYRt2rpp)
   H+ [periplasm] + Pyruvate [periplasm] <=> H+ [cytosol] + Pyruvate [cytosol]

39. N-acetyl-D-mannosamine transport via PTS  (periplasm) (ACMANAptspp)
   N-Acetyl-D-mannosamine [periplasm] + Phosphoenolpyruvate [cytosol] => N-Acetyl-D-mannosamine 6-phosphate [cytosol] + Pyruvate [cytosol]
   Genes: manX and manY and manZ and ptsH and ptsI

40. N-acetylmuramate transport via PEP:Pyr PTS (periplasm) (ACMUMptspp)
   N-Acetylmuramate [periplasm] + Phosphoenolpyruvate [cytosol] => N-acetylmuramate 6-phosphate [cytosol] + Pyruvate [cytosol]
   Genes: crr and murP and ptsH and ptsI

41. N-acetylneuraminate proton symport (periplasm) (ACNAMt2pp)
   N-Acetylneuraminate [periplasm] + H+ [periplasm] => N-Acetylneuraminate [cytosol] + H+ [cytosol]
   Genes: nanT

42. 5-Dehydro-D-gluconate transport via proton symport, reversible (periplasm) (5DGLCNt2rpp)
   5-Dehydro-D-gluconate [periplasm] + H+ [periplasm] <=> 5-Dehydro-D-gluconate [cytosol] + H+ [cytosol]
   Genes: idnT

43. O-Acetyl-L-serine export via facilitated transport (ACSERtpp)
   O-Acetyl-L-serine [cytosol] => O-Acetyl-L-serine [periplasm]
   Genes: eamB or eamA

44. Acetate reversible transport via proton symport (periplasm) (ACt2rpp)
   Acetate [periplasm] + H+ [periplasm] <=> Acetate [cytosol] + H+ [cytosol]

45. Na+/Acetate symport (periplasm) (ACt4pp)
   Acetate [periplasm] + Sodium [periplasm] => Acetate [cytosol] + Sodium [cytosol]
   Genes: actP

46. 2-oxoglutarate reversible transport via symport (periplasm) (AKGt2rpp)
   2-Oxoglutarate [periplasm] + H+ [periplasm] <=> 2-Oxoglutarate [cytosol] + H+ [cytosol]
   Genes: kgtP

47. D-alanyl-D-alanine (DalaDala) transport via ABC system (periplasm) (ALAALAabcpp)
   D-Alanyl-D-alanine [periplasm] + ATP [cytosol] + H2O [cytosol] => ADP [cytosol] + D-Alanyl-D-alanine [cytosol] + H+ [cytosol] + Phosphate [cytosol]
   Genes: (ddpA and ddpB and ddpC and ddpD and ddpF) or (dppA and dppB and dppC and dppD and dppF)

48. Adenine transport via proton symport (reversible) (periplasm) (ADEt2rpp)
   Adenine [periplasm] + H+ [periplasm] <=> Adenine [cytosol] + H+ [cytosol]
   Genes: xanP or adeP

49. Adenosine transport in via proton symport (periplasm) (ADNt2pp_copy1)
   Adenosine [periplasm] + H+ [periplasm] => Adenosine [cytosol] + H+ [cytosol]
   Genes: nupG or nupC

50. Adenosine transport in via proton symport (periplasm) (ADNt2pp_copy2)
   Adenosine [periplasm] + H+ [periplasm] <=> Adenosine [cytosol] + H+ [cytosol]
   Genes: xapB

51. L-alanine transport via ABC system (periplasm) (ALAabcpp)
   L-Alanine [periplasm] + ATP [cytosol] + H2O [cytosol] => ADP [cytosol] + L-Alanine [cytosol] + H+ [cytosol] + Phosphate [cytosol]
   Genes: livF and livG and livH and livJ and livM

52. L-alanine transport in via proton symport (periplasm) (ALAt2pp_copy2)
   L-Alanine [periplasm] + H+ [periplasm] <=> L-Alanine [cytosol] + H+ [cytosol]

53. L-alanine transport in via proton symport (periplasm) (ALAt2pp_copy1)
   L-Alanine [periplasm] + H+ [periplasm] => L-Alanine [cytosol] + H+ [cytosol]
   Genes: cycA

54. Adenosylcobalamin transport via ABC system (periplasm) (ADOCBLabcpp)
   Adenosylcobalamin [periplasm] + ATP [cytosol] + H2O [cytosol] => Adenosylcobalamin [cytosol] + ADP [cytosol] + H+ [cytosol] + Phosphate [cytosol]
   Genes: btuC and btuD and btuF

55. L-alanine transport in via sodium symport (periplasm) (ALAt4pp)
   L-Alanine [periplasm] + Sodium [periplasm] => L-Alanine [cytosol] + Sodium [cytosol]
   Genes: yaaJ

56. Allantoin transport in via proton symport (periplasm) (ALLTNt2rpp)
   Allantoin [periplasm] + H+ [periplasm] <=> Allantoin [cytosol] + H+ [cytosol]
   Genes: allW

57. D-allose transport via ABC system (periplasm) (ALLabcpp)
   D-Allose [periplasm] + ATP [cytosol] + H2O [cytosol] => ADP [cytosol] + D-Allose [cytosol] + H+ [cytosol] + Phosphate [cytosol]
   Genes: alsA and alsB and alsC

58. L-ascorbate transport via PEP:Pyr PTS (periplasm) (ASCBptspp)
   L-Ascorbate [periplasm] + Phosphoenolpyruvate [cytosol] => L-ascorbate-6-phosphate [cytosol] + Pyruvate [cytosol]
   Genes: ptsH and ptsI and ulaC and ulaB and ulaA

59. L-asparagine transport via ABC system (periplasm) (ASNabcpp)
   L-Asparagine [periplasm] + ATP [cytosol] + H2O [cytosol] => ADP [cytosol] + L-Asparagine [cytosol] + H+ [cytosol] + Phosphate [cytosol]

60. L-asparagine reversible transport via proton symport (periplasm) (ASNt2rpp)
   L-Asparagine [periplasm] + H+ [periplasm] <=> L-Asparagine [cytosol] + H+ [cytosol]
   Genes: ansP

61. Arsenite efflux via ATP hydrolysis (periplasm) (ASO3t8pp), EC 3.6.3.16
   Arsenite [cytosol] + ATP [cytosol] + H2O [cytosol] => ADP [cytosol] + Arsenite [periplasm] + H+ [cytosol] + Phosphate [cytosol]
   Genes: arsB

62. Cobinamide transport via ABC system (uptake, periplasm) (CBIuabcpp), EC 3.6.3.33
   ATP [cytosol] + Cobinamide [periplasm] + H2O [cytosol] => ADP [cytosol] + Cobinamide [cytosol] + H+ [cytosol] + Phosphate [cytosol]
   Genes: btuC and btuD and btuF

63. L-aspartate transport via ABC system (periplasm) (ASPabcpp), EC 3.6.3.21
   L-Aspartate [periplasm] + ATP [cytosol] + H2O [cytosol] => ADP [cytosol] + L-Aspartate [cytosol] + H+ [cytosol] + Phosphate [cytosol]
   Genes: gltI and gltJ and gltK and gltL

64. L-aspartate transport in via proton symport (periplasm) (ASPt2pp_copy2)
   L-Aspartate [periplasm] + H+ [periplasm] <=> L-Aspartate [cytosol] + H+ [cytosol]

65. Aspartate transport via proton symport (2 H) (periplasm) (ASPt2_2pp)
   L-Aspartate [periplasm] + 2 H+ [periplasm] => L-Aspartate [cytosol] + 2 H+ [cytosol]
   Genes: dctA

66. L-asparate transport via proton symport (3 H) (periplasm) (ASPt2_3pp)
   L-Aspartate [periplasm] + 3 H+ [periplasm] => L-Aspartate [cytosol] + 3 H+ [cytosol]
   Genes: dcuA or dcuB

67. L-aspartate transport in via proton symport (periplasm) (ASPt2pp_copy1)
   L-Aspartate [periplasm] + H+ [periplasm] => L-Aspartate [cytosol] + H+ [cytosol]
   Genes: gltP

68. Cob(1)alamin transport via ABC system (periplasm) (CBL1abcpp), EC 3.6.3.33
   ATP [cytosol] + Cob(I)alamin [periplasm] + H2O [cytosol] => ADP [cytosol] + Cob(I)alamin [cytosol] + H+ [cytosol] + Phosphate [cytosol]
   Genes: btuC and btuD and btuF

69. Beta-alanine transport in via proton symport (periplasm) (BALAt2pp)
   Beta-Alanine [periplasm] + H+ [periplasm] => Beta-Alanine [cytosol] + H+ [cytosol]
   Genes: cycA

70. Biotin transport via proton symport (periplasm) (BTNt2ipp)
   Biotin [periplasm] + H+ [periplasm] => Biotin [cytosol] + H+ [cytosol]

71. Butanesulfonate transport via ABC system (periplasm) (BUTSO3abcpp)
   ATP [cytosol] + Butanesulfonate [periplasm] + H2O [cytosol] => ADP [cytosol] + Butanesulfonate [cytosol] + H+ [cytosol] + Phosphate [cytosol]
   Genes: (ssuA and ssuB and ssuC) or (tauA and tauB and tauC)

72. L-Cysteinylglycine (Cys-Gly) transport via ABC system (periplasm) (CGLYabcpp)
   ATP [cytosol] + Cys Gly [periplasm] + H2O [cytosol] => ADP [cytosol] + Cys Gly [cytosol] + H+ [cytosol] + Phosphate [cytosol]
   Genes: dppA and dppB and dppC and dppD and dppF

73. Choline transport via ABC system (periplasm) (CHLabcpp)
   ATP [cytosol] + Choline [periplasm] + H2O [cytosol] => ADP [cytosol] + Choline [cytosol] + H+ [cytosol] + Phosphate [cytosol]
   Genes: yehW and yehX and yehY and osmF

74. Choline transport via proton symport (periplasm) (CHLt2pp)
   Choline [periplasm] + H+ [periplasm] => Choline [cytosol] + H+ [cytosol]
   Genes: betT or yeaV

75. Butyrate transport via proton symport, reversible (periplasm) (BUTt2rpp)
   Butyrate (n-C4:0) [periplasm] + H+ [periplasm] <=> Butyrate (n-C4:0) [cytosol] + H+ [cytosol]
   Genes: atoE

76. Chitobiose transport via PEP:Pyr PTS (periplasm) (CHTBSptspp)
   N,N'-diacetylchitobiose [periplasm] + Phosphoenolpyruvate [cytosol] => Diacetylchitobiose-6-phosphate [cytosol] + Pyruvate [cytosol]
   Genes: ptsI

77. CO2 transporter via diffusion (periplasm) (CO2tpp)
   CO2 [periplasm] <=> CO2 [cytosol]
   Genes: none (spontaneous)

78. Coprogen transport via ABC system (periplasm) (CPGNabcpp)
   ATP [cytosol] + Coprogen [periplasm] + H2O [cytosol] => ADP [cytosol] + Coprogen [cytosol] + H+ [cytosol] + Phosphate [cytosol]
   Genes: fhuB and fhuC and fhuD

79. Cyanate transport via proton symport (periplasm) (CYNTt2pp)
   Cyanate [periplasm] + H+ [periplasm] => Cyanate [cytosol] + H+ [cytosol]
   Genes: cynX

80. D-cysteine uptake via ABC system (periplasm) (CYSDabcpp)
   ATP [cytosol] + D-Cysteine [periplasm] + H2O [cytosol] => ADP [cytosol] + D-Cysteine [cytosol] + H+ [cytosol] + Phosphate [cytosol]

81. L-carnitine transport via ABC system (periplasm) (CRNabcpp)
   ATP [cytosol] + L-Carnitine [periplasm] + H2O [cytosol] => ADP [cytosol] + L-Carnitine [cytosol] + H+ [cytosol] + Phosphate [cytosol]
   Genes: proV and proW and proX

82. L-carnitine outward transport (H+ antiport) (CRNt2rpp)
   L-Carnitine [periplasm] + H+ [periplasm] <=> L-Carnitine [cytosol] + H+ [cytosol]
   Genes: proP

83. Carnitine/butyrobetaine antiporter (periplasm) (CRNt7pp)
   L-Carnitine [periplasm] + Gamma-butyrobetaine [cytosol] => L-Carnitine [cytosol] + Gamma-butyrobetaine [periplasm]
   Genes: caiT

84. Cytidine transport in via proton symport (periplasm) (CYTDt2pp_copy1)
   Cytidine [periplasm] + H+ [periplasm] => Cytidine [cytosol] + H+ [cytosol]
   Genes: nupC or nupG

85. Cytidine transport in via proton symport (periplasm) (CYTDt2pp_copy2)
   Cytidine [periplasm] + H+ [periplasm] <=> Cytidine [cytosol] + H+ [cytosol]
   Genes: xapB

86. Cytosine transport in via proton symport (periplasm) (CSNt2pp)
   Cytosine [periplasm] + H+ [periplasm] => Cytosine [cytosol] + H+ [cytosol]
   Genes: codB

87. Crotonobetaine transport via ABC system (periplasm) (CTBTabcpp)
   ATP [cytosol] + Crotonobetaine [periplasm] + H2O [cytosol] => ADP [cytosol] + Crotonobetaine [cytosol] + H+ [cytosol] + Phosphate [cytosol]
   Genes: proV and proW and proX

88. Cronobetaine outward transport (H+ antiport) (CTBTt2rpp)
   Crotonobetaine [periplasm] + H+ [periplasm] <=> Crotonobetaine [cytosol] + H+ [cytosol]
   Genes: proP

89. D-lactate transport via proton symport (periplasm) (D_LACt2pp)
   H+ [periplasm] + D-Lactate [periplasm] <=> H+ [cytosol] + D-Lactate [cytosol]
   Genes: lldP or glcA

90. Aerobactin transport via ABC system (periplasm) (ARBTNabcpp)
   Aerobactin [periplasm] + ATP [cytosol] + H2O [cytosol] => ADP [cytosol] + Aerobactin [cytosol] + H+ [cytosol] + Phosphate [cytosol]
   Genes: fhuB and fhuC and fhuD

91. Deoxyadenosine transport in via proton symport (periplasm) (DADNt2pp)
   Deoxyadenosine [periplasm] + H+ [periplasm] => Deoxyadenosine [cytosol] + H+ [cytosol]
   Genes: nupG or nupC

92. D-alanine transport in via proton symport (periplasm) (DALAt2pp)
   D-Alanine [periplasm] + H+ [periplasm] => D-Alanine [cytosol] + H+ [cytosol]
   Genes: cycA

93. Deoxycytidine transport in via proton symport (periplasm) (DCYTt2pp)
   Deoxycytidine [periplasm] + H+ [periplasm] => Deoxycytidine [cytosol] + H+ [cytosol]
   Genes: nupC or nupG

94. M-diaminopimelic acid ABC transport (periplasm) (DAPabcpp)
   Meso-2,6-Diaminoheptanedioate [periplasm] + ATP [cytosol] + H2O [cytosol] => Meso-2,6-Diaminoheptanedioate [cytosol] + ADP [cytosol] + H+ [cytosol] + Phosphate [cytosol]

95. 2-dehydro-3-deoxy-D-gluconate transport via proton symport, reversible (periplasm) (DDGLCNt2rpp)
   2-Dehydro-3-deoxy-D-gluconate [periplasm] + H+ [periplasm] <=> 2-Dehydro-3-deoxy-D-gluconate [cytosol] + H+ [cytosol]
   Genes: kdgT

96. Arbutin transport via PEP:Pyr PTS (periplasm) (ARBTptspp)
   Arbutin [periplasm] + Phosphoenolpyruvate [cytosol] => Arbutin 6-phosphate [cytosol] + Pyruvate [cytosol]
   Genes: (bglF and ptsH and ptsI) or (ascF and ptsH and ptsI)

97. Deoxyguanosine transport in via proton symport (periplasm) (DGSNt2pp)
   Deoxyguanosine [periplasm] + H+ [periplasm] => Deoxyguanosine [cytosol] + H+ [cytosol]
   Genes: nupG

98. Dihydroxyacetone transport via facilitated diffusion (periplasm) (DHAtpp)
   Dihydroxyacetone [periplasm] <=> Dihydroxyacetone [cytosol]

99. D-serine transport in via proton symport (periplasm) (DSERt2pp)
   H+ [periplasm] + D-Serine [periplasm] => H+ [cytosol] + D-Serine [cytosol]
   Genes: cycA

100. Deoxyinosine transport in via proton symport (periplasm) (DINSt2pp)
   Deoxyinosine [periplasm] + H+ [periplasm] => Deoxyinosine [cytosol] + H+ [cytosol]
   Genes: nupG

101. Deoxyuridine transport in via proton symport (periplasm) (DURIt2pp)
   Deoxyuridine [periplasm] + H+ [periplasm] => Deoxyuridine [cytosol] + H+ [cytosol]
   Genes: nupG or nupC

102. Dimethyl sulfoxide transport via diffusion (periplasm) (DMSOtpp)
   Dimethyl sulfoxide [periplasm] <=> Dimethyl sulfoxide [cytosol]
   Genes: none (spontaneous)

103. Ethanolamine transport in via proton symport (ETHAt2pp)
   Ethanolamine [periplasm] + H+ [periplasm] => Ethanolamine [cytosol] + H+ [cytosol]

104. Ethanesulfonate transport via ABC system (periplasm) (ETHSO3abcpp)
   ATP [cytosol] + Ethanesulfonate [periplasm] + H2O [cytosol] => ADP [cytosol] + Ethanesulfonate [cytosol] + H+ [cytosol] + Phosphate [cytosol]
   Genes: ssuA and ssuB and ssuC

105. Ethanol reversible transport via diffusion (periplasm) (ETOHtrpp)
   Ethanol [periplasm] <=> Ethanol [cytosol]
   Genes: none (spontaneous)

106. Fructose-6-phosphate transport via phosphate antiport (periplasm) (F6Pt6_2pp)
   D-Fructose 6-phosphate [periplasm] + 2 Phosphate [cytosol] => D-Fructose 6-phosphate [cytosol] + 2 Phosphate [periplasm]
   Genes: uhpT

107. Fructoselysine transport via proton symport (periplasm) (FRULYSt2pp)
   Fructoselysine [periplasm] + H+ [periplasm] => Fructoselysine [cytosol] + H+ [cytosol]
   Genes: frlA

108. D-fructuronate transport via proton symport, reversible (periplasm) (FRUURt2rpp)
   D-Fructuronate [periplasm] + H+ [periplasm] <=> D-Fructuronate [cytosol] + H+ [cytosol]
   Genes: gntP

109. Fructose transport via PEP:Pyr PTS (f6p generating) (periplasm) (FRUpts2pp)
   D-Fructose [periplasm] + Phosphoenolpyruvate [cytosol] => D-Fructose 6-phosphate [cytosol] + Pyruvate [cytosol]
   Genes: manX and manY and manZ and ptsH and ptsI

110. D-fructose transport via PEP:Pyr PTS (periplasm) (FRUptspp)
   D-Fructose [periplasm] + Phosphoenolpyruvate [cytosol] => D-Fructose 1-phosphate [cytosol] + Pyruvate [cytosol]
   Genes: fruA and fruB and ptsH and ptsI

111. L-fucose transport via proton symport (periplasm) (FUCtpp)
   L-Fucose [periplasm] + H+ [periplasm] <=> L-Fucose [cytosol] + H+ [cytosol]
   Genes: fucP

112. Fumarate transport via proton symport (2 H) (periplasm) (FUMt2_2pp)
   Fumarate [periplasm] + 2 H+ [periplasm] => Fumarate [cytosol] + 2 H+ [cytosol]
   Genes: dctA

113. Fumarate transport via proton symport (3 H) (periplasm) (FUMt2_3pp)
   Fumarate [periplasm] + 3 H+ [periplasm] => Fumarate [cytosol] + 3 H+ [cytosol]
   Genes: dcuA or dcuB or dcuC

114. Formaldehyde transport via diffusion (periplasm) (FALDtpp)
   Formaldehyde [periplasm] <=> Formaldehyde [cytosol]
   Genes: none (spontaneous)

115. Sn-glycerol-3-phosphocholine transport via ABC system (periplasm) (G3PCabcpp)
   ATP [cytosol] + Sn-Glycero-3-phosphocholine [periplasm] + H2O [cytosol] => ADP [cytosol] + Sn-Glycero-3-phosphocholine [cytosol] + H+ [cytosol] + Phosphate [cytosol]
   Genes: ugpA and ugpB and ugpC and ugpE

116. Sn-glycerol-3-phosphoethanolamine transport via ABC system (periplasm) (G3PEabcpp)
   ATP [cytosol] + Sn-Glycero-3-phosphoethanolamine [periplasm] + H2O [cytosol] => ADP [cytosol] + Sn-Glycero-3-phosphoethanolamine [cytosol] + H+ [cytosol] + Phosphate [cytosol]
   Genes: ugpA and ugpB and ugpC and ugpE

117. Sn-glycerol-3-phosphoglycerol transport via ABC system (periplasm) (G3PGabcpp)
   ATP [cytosol] + Glycerophosphoglycerol [periplasm] + H2O [cytosol] => ADP [cytosol] + Glycerophosphoglycerol [cytosol] + H+ [cytosol] + Phosphate [cytosol]
   Genes: ugpA and ugpB and ugpC and ugpE

118. Sn-glycerol-3-phosphoethanolamine transport via ABC system (periplasm) (G3PIabcpp)
   ATP [cytosol] + Sn-Glycero-3-phospho-1-inositol [periplasm] + H2O [cytosol] => ADP [cytosol] + Sn-Glycero-3-phospho-1-inositol [cytosol] + H+ [cytosol] + Phosphate [cytosol]
   Genes: ugpA and ugpB and ugpC and ugpE

119. Sn-glycerol-3-phosphoserine transport via ABC system (periplasm) (G3PSabcpp)
   ATP [cytosol] + Glycerophosphoserine [periplasm] + H2O [cytosol] => ADP [cytosol] + Glycerophosphoserine [cytosol] + H+ [cytosol] + Phosphate [cytosol]
   Genes: ugpA and ugpB and ugpC and ugpE

120. Glucose-6-phosphate transport via phosphate antiport (periplasm) (G6Pt6_2pp)
   D-Glucose 6-phosphate [periplasm] + 2 Phosphate [cytosol] => D-Glucose 6-phosphate [cytosol] + 2 Phosphate [periplasm]
   Genes: uhpT

121. D-gluconate transport via proton symport, reversible (periplasm) (GLCNt2rpp)
   D-Gluconate [periplasm] + H+ [periplasm] <=> D-Gluconate [cytosol] + H+ [cytosol]
   Genes: gntP or gntU or gntT or idnT

122. L-galactonate transport via proton symport (periplasm) (GALCTNLt2pp)
   L-Galactonate [periplasm] + H+ [periplasm] => L-Galactonate [cytosol] + H+ [cytosol]
   Genes: lgoT

123. D-galactonate transport via proton symport (periplasm) (GALCTNt2pp)
   D-Galactonate [periplasm] + H+ [periplasm] => D-Galactonate [cytosol] + H+ [cytosol]
   Genes: dgoT

124. D-galactarte transport via proton symport, reversible (periplasm) (GALCTt2rpp)
   D-Galactarate [periplasm] + H+ [periplasm] <=> D-Galactarate [cytosol] + H+ [cytosol]
   Genes: gudP or garP

125. D-glucarate transport via proton symport, reversible (periplasm) (GLCRt2rpp)
   D-Glucarate [periplasm] + H+ [periplasm] <=> D-Glucarate [cytosol] + H+ [cytosol]
   Genes: garP or gudP

126. Galactitol transport via PEP:Pyr PTS (periplasm) (GALTptspp)
   Galactitol [periplasm] + Phosphoenolpyruvate [cytosol] => Galactitol 1-phosphate [cytosol] + Pyruvate [cytosol]
   Genes: gatA and gatB and gatC and ptsH and ptsI

127. D-glucuronate transport via proton symport, reversible (periplasm) (GLCURt2rpp)
   D-Glucuronate [periplasm] + H+ [periplasm] <=> D-Glucuronate [cytosol] + H+ [cytosol]
   Genes: kdgT or exuT

128. D-glucose transport via ABC system (periplasm) (GLCabcpp), EC 3.6.3.17
   ATP [cytosol] + D-Glucose [periplasm] + H2O [cytosol] => ADP [cytosol] + D-Glucose [cytosol] + H+ [cytosol] + Phosphate [cytosol]
   Genes: mglA and mglB and mglC

129. D-galacturonate transport via proton symport, reversible (periplasm) (GALURt2rpp)
   D-Galacturonate [periplasm] + H+ [periplasm] <=> D-Galacturonate [cytosol] + H+ [cytosol]
   Genes: exuT

130. D-glucose transport via PEP:Pyr PTS (periplasm) (GLCptspp)
   D-Glucose [periplasm] + Phosphoenolpyruvate [cytosol] => D-Glucose 6-phosphate [cytosol] + Pyruvate [cytosol]
   Genes: (crr and malX and ptsH and ptsI) or (crr and ptsG and ptsH and ptsI) or (manX and manY and manZ and ptsH and ptsI)

131. D-glucose transport in via proton symport (periplasm) (GLCt2pp)
   D-Glucose [periplasm] + H+ [periplasm] => D-Glucose [cytosol] + H+ [cytosol]
   Genes: galP

132. D-galactose transport via ABC system (periplasm) (GALabcpp), EC 3.6.3.17
   ATP [cytosol] + D-Galactose [periplasm] + H2O [cytosol] => ADP [cytosol] + D-Galactose [cytosol] + H+ [cytosol] + Phosphate [cytosol]
   Genes: (mglA and mglB and mglC) or (yjfF and ytfQ and ytfR and ytfT)

133. L-glutamine transport via ABC system (periplasm) (GLNabcpp), EC 3.6.3.21
   ATP [cytosol] + L-Glutamine [periplasm] + H2O [cytosol] => ADP [cytosol] + L-Glutamine [cytosol] + H+ [cytosol] + Phosphate [cytosol]
   Genes: glnH and glnP and glnQ

134. D-galactose transport in via proton symport (periplasm) (GALt2pp)
   D-Galactose [periplasm] + H+ [periplasm] => D-Galactose [cytosol] + H+ [cytosol]
   Genes: galP

135. D-Glucosamine 6-phosphate transport via phosphate antiport (periplasm) (GAM6Pt6_2pp)
   D-Glucosamine 6-phosphate [periplasm] + 2 Phosphate [cytosol] => D-Glucosamine 6-phosphate [cytosol] + 2 Phosphate [periplasm]
   Genes: uhpT

136. D-glucosamine transport via PEP:Pyr PTS (periplasm) (GAMptspp)
   D-Glucosamine [periplasm] + Phosphoenolpyruvate [cytosol] => D-Glucosamine 6-phosphate [cytosol] + Pyruvate [cytosol]
   Genes: manX and manY and manZ and ptsH and ptsI

137. L-glutamate transport via ABC system (periplasm) (GLUabcpp), EC 3.6.3.21
   ATP [cytosol] + L-Glutamate [periplasm] + H2O [cytosol] => ADP [cytosol] + L-Glutamate [cytosol] + H+ [cytosol] + Phosphate [cytosol]
   Genes: gltI and gltJ and gltK and gltL

138. 4-aminobutyrate/glutamate antiport (periplasm) (GLUABUTt7pp)
   4-Aminobutanoate [cytosol] + L-Glutamate [periplasm] <=> 4-Aminobutanoate [periplasm] + L-Glutamate [cytosol]
   Genes: gadC

139. 4-aminobutyrate transport in via proton symport (periplasm) (ABUTt2pp)
   4-Aminobutanoate [periplasm] + H+ [periplasm] => 4-Aminobutanoate [cytosol] + H+ [cytosol]
   Genes: gabP

140. L-glutamate transport via proton symport, reversible (periplasm) (GLUt2rpp)
   L-Glutamate [periplasm] + H+ [periplasm] <=> L-Glutamate [cytosol] + H+ [cytosol]
   Genes: gltP

141. Na+/glutamate symport (periplasm) (GLUt4pp)
   L-Glutamate [periplasm] + Sodium [periplasm] => L-Glutamate [cytosol] + Sodium [cytosol]
   Genes: gltS

142. Glyceraldehyde facilitated diffusion (periplasm) (GLYALDtpp)
   D-Glyceraldehyde [periplasm] <=> D-Glyceraldehyde [cytosol]
   Genes: glpF

143. Glycine betaine transport via ABC system (periplasm) (GLYBabcpp)
   ATP [cytosol] + Glycine betaine [periplasm] + H2O [cytosol] => ADP [cytosol] + Glycine betaine [cytosol] + H+ [cytosol] + Phosphate [cytosol]
   Genes: yehW and yehX and yehY and osmF

144. Glycine betaine transport via proton symport (periplasm) (GLYBt2pp)
   Glycine betaine [periplasm] + H+ [periplasm] => Glycine betaine [cytosol] + H+ [cytosol]
   Genes: yeaV or proP

145. Sn-Glycerol 2-phosphate transport via ABC system (periplasm) (GLYC2Pabcpp)
   ATP [cytosol] + Glycerol 2-phosphate [periplasm] + H2O [cytosol] => ADP [cytosol] + Glycerol 2-phosphate [cytosol] + H+ [cytosol] + Phosphate [cytosol]
   Genes: ugpA and ugpB and ugpC and ugpE

146. Sn-Glycerol 3-phosphate transport via ABC system (periplasm) (GLYC3Pabcpp), EC 3.6.3.20
   ATP [cytosol] + Glycerol 3-phosphate [periplasm] + H2O [cytosol] => ADP [cytosol] + Glycerol 3-phosphate [cytosol] + H+ [cytosol] + Phosphate [cytosol]
   Genes: ugpA and ugpB and ugpC and ugpE

147. Glycerol-3-phosphate : phosphate antiporter (periplasm) (GLYC3Pt6pp)
   Glycerol 3-phosphate [periplasm] + Phosphate [cytosol] => Glycerol 3-phosphate [cytosol] + Phosphate [periplasm]
   Genes: glpT

148. D-glycerate transport via proton symport, reversible (periplasm) (GLYCAt2rpp)
   (R)-Glycerate [periplasm] + H+ [periplasm] <=> (R)-Glycerate [cytosol] + H+ [cytosol]
   Genes: gudP or garP

149. Guanine transport in via proton symport (periplasm) (GUAt2pp)
   Guanine [periplasm] + H+ [periplasm] => Guanine [cytosol] + H+ [cytosol]
   Genes: xanP

150. Guanine transport via diffusion (periplasm) (GUAtpp)
   Guanine [periplasm] <=> Guanine [cytosol]

151. H2O transport via diffusion (periplasm) (H2Otpp)
   H2O [periplasm] <=> H2O [cytosol]
   Genes: aqpZ (can also be spontaneous)

152. Glycolate transport via proton symport, reversible (periplasm) (GLYCLTt2rpp)
   Glycolate [periplasm] + H+ [periplasm] <=> Glycolate [cytosol] + H+ [cytosol]
   Genes: lldP or glcA

153. Glycolate transport via sodium symport (periplasm) (GLYCLTt4pp)
   Glycolate [periplasm] + Sodium [periplasm] => Glycolate [cytosol] + Sodium [cytosol]
   Genes: actP

154. Glycerol transport via channel (periplasm) (GLYCtpp)
   Glycerol [cytosol] <=> Glycerol [periplasm]
   Genes: glpF (can also be spontaneous)

155. H2s transport (periplasm) (H2St1pp)
   Hydrogen sulfide [cytosol] => Hydrogen sulfide [periplasm]
   Genes: none (spontaneous)

156. Hydrogen transport diffusion (periplasm) (H2tpp)
   Hydrogen [periplasm] <=> Hydrogen [cytosol]
   Genes: none (spontaneous)

157. Glycine transport in via proton symport (periplasm) (GLYt2pp_copy1)
   Glycine [periplasm] + H+ [periplasm] => Glycine [cytosol] + H+ [cytosol]
   Genes: cycA or yeaV

158. Glycine transport in via proton symport (periplasm) (GLYt2pp_copy2)
   Glycine [periplasm] + H+ [periplasm] <=> Glycine [cytosol] + H+ [cytosol]

159. 3-hydroxycinnamic acid transport via proton symport, reversible (periplasm) (HCINNMt2rpp)
   3-hydroxycinnamic acid [periplasm] + H+ [periplasm] <=> 3-hydroxycinnamic acid [cytosol] + H+ [cytosol]
   Genes: mhpT

160. Glycine transport in via sodium symport (periplasm) (GLYt4pp)
   Glycine [periplasm] + Sodium [periplasm] => Glycine [cytosol] + Sodium [cytosol]
   Genes: yaaJ

161. Hexanoate transport via proton symport, reversible (periplasm) (HEXt2rpp)
   H+ [periplasm] + Hexanoate (n-C6:0) [periplasm] <=> H+ [cytosol] + Hexanoate (n-C6:0) [cytosol]
   Genes: atoE

162. L-histidine transport via ABC system (periplasm) (HISabcpp), EC 3.6.3.21
   ATP [cytosol] + H2O [cytosol] + L-Histidine [periplasm] => ADP [cytosol] + H+ [cytosol] + L-Histidine [cytosol] + Phosphate [cytosol]
   Genes: hisJ and hisM and hisP and hisQ

163. L-histidine reversible transport via proton symport (periplasm) (HISt2rpp)
   H+ [periplasm] + L-Histidine [periplasm] <=> H+ [cytosol] + L-Histidine [cytosol]
   Genes: aroP

164. L-homoserineserine efflux via proton symport (HOMt2pp)
   H+ [periplasm] + L-Homoserine [cytosol] => H+ [cytosol] + L-Homoserine [periplasm]
   Genes: rhtA or rhtB

165. Enterochelin transport (secretion) (FEENTERtpp)
   Enterochelin [cytosol] + H+ [periplasm] => Enterochelin [periplasm] + H+ [cytosol]
   Genes: entS

166. Guanosine transport in via proton symport (periplasm) (GSNt2pp)
   Guanosine [periplasm] + H+ [periplasm] => Guanosine [cytosol] + H+ [cytosol]
   Genes: nupG

167. 3-(3-hydroxyphenyl)propionate transport via proton symport, reversible (periplasm) (HPPPNt2rpp)
   3-(3-hydroxy-phenyl)propionate [periplasm] + H+ [periplasm] <=> 3-(3-hydroxy-phenyl)propionate [cytosol] + H+ [cytosol]
   Genes: mhpT

168. Isethionate transport via ABC system (periplasm) (ISETACabcpp)
   ATP [cytosol] + H2O [cytosol] + Isethionic acid [periplasm] => ADP [cytosol] + H+ [cytosol] + Isethionic acid [cytosol] + Phosphate [cytosol]
   Genes: (tauA and tauB and tauC) or (ssuA and ssuB and ssuC)

169. KDO(2)-lipid IV A transport via ABC system (periplasm) (K2L4Aabcpp)
   ATP [cytosol] + H2O [cytosol] + KDO(2)-lipid IV(A) [cytosol] => ADP [cytosol] + H+ [cytosol] + KDO(2)-lipid IV(A) [periplasm] + Phosphate [cytosol]
   Genes: msbA

170. Hypoxanthine transport (periplasm) (HYXNtpp)
   Hypoxanthine [periplasm] <=> Hypoxanthine [cytosol]